A KEGG organism pathway
Organism: Methanothermobacter sp. KEPCO-1 (Prokaryotes > Archaea > Methanobacteriota > Methanothermobacter)
Genes are placed on KEGG's reference pathway by orthology. The organism may not use every step.
Only part of this genome's gene assignments is listed here.

[Reactions]
di-trans,poly-cis-Undecaprenyl diphosphate => di-trans,poly-cis-Undecaprenyl phosphate. di-trans,poly-cis-Undecaprenyl diphosphate + H2O <=> di-trans,poly-cis-Undecaprenyl phosphate + Orthophosphate (R05627, EC 3.6.1.27). Catalysed by undecaprenyl-diphosphatase: uppP (FVF72_04455).

The pathway described above: Teichoic acid biosynthesis - Methanothermobacter sp. KEPCO-1
KEGG pathway metk00552
Class: Metabolism > Glycan biosynthesis and metabolism
